Cofactor and Prosthetic Group Biosynthesis, Porphyrin and Chlorophyll Metabolism in an organism or community that the file does not name
Subsystem of LS483372 (sDiegoMart/coralme), a genome-scale metabolic model of an organism or community that the file does not name. It holds 3 reactions and 3 genes.
The model file names no subsystems; reactions are grouped by the subsystem or pathway that their identifiers have in BiGG, VMH, KEGG or MetaCyc, so a group may be only a fragment of its pathway.

1. Hydrogenobyrinic acid a c diamide synthase  glutamine hydrolysing, EC 6.3.5.11, 6.3.5.9
   2 ATP + H2O + 2 L-Glutamine + Hydrogenobyrinate → 2 ADP + 2 L-Glutamate + 2 H+ + Diphosphate + Hydrogenobyrinate a,c diamide  (cytosol)
   Genes: G_PA14_47760 [NCTC10038_04387]

2. Cobaltochelatase, EC 6.6.1.2
   ATP + H2O + Co2+ + Hydrogenobyrinate a,c diamide → ADP + Phosphate + 2 H+ + Cob(II)yrinate a,c diamide  (cytosol)
   Genes: G_PA14_25970 [NCTC10038_02572]

3. Cobalamin biosynthesis, EC 1.13.11.79
   H2O + O2 + Reduced FMN → Urea + D-Erythrose 4-phosphate + 5,6-Dimethylbenzimidazole + 1,2-Dioxopropanoic acid  (cytosol)
   Genes: G_PA14_47750 [NCTC10038_04386]

Genes: G_PA14_47760, G_PA14_25970, G_PA14_47750